iCN718 strain model 470.3357, a genome-scale metabolic model of Acinetobacter baumannii strain 470.3357: subsystems with one or two reactions

- H2O + 2 Nicotinamide adenine dinucleotide + UDPglucose <-> 3 H+ + 2 Nicotinamide adenine dinucleotide - reduced + UDP-D-glucuronate in the cytosol. UDPglucose 6-dehydrogenase (EC 1.1.1.22), encoded by ABAYE3802.
Subsystem: Pentose and glucuronate interconversions

- D-Glucose 1-phosphate + H+ + UTP C9H11N2O15P3 <-> Diphosphate + UDPglucose in the cytosol. UTP-glucose-1-phosphate uridylyltransferase (irreversible) (EC 2.7.7.64, 2.7.7.9), encoded by ABAYE3803.
- UDPglucose <-> UDPgalactose in the cytosol. UDPglucose 4-epimerase (EC 5.1.3.2), encoded by ABAYE1562.
Subsystem: Galactose metabolism

- D Glucurone C6H8O6 + 2 H2O + Nicotinamide adenine dinucleotide <-> D-Glucarate + 3 H+ + Nicotinamide adenine dinucleotide - reduced in the cytosol. Aldehyde dehydrogenase  D Glucuronolactone  NADH (EC 1.2.1.3), encoded by ABAYE1028 or ABAYE1460 or ABAYE2333 or ABAYE2837.
Subsystem: Ascorbate and aldarate metabolism

- Coenzyme A + Malonate semialdehyde + Nicotinamide adenine dinucleotide -> Acetyl-CoA + CO2 + Nicotinamide adenine dinucleotide - reduced in the cytosol. Methylmalonate-semialdehyde dehydrogenase (malonic semialdehyde) (EC 1.2.1, 1.2.1.18, 1.2.1.27), encoded by ABAYE1296 or ABAYE3768.
Subsystem: Inositol metabolism

- 2-Oxoglutarate + O2 + Taurine C2H7NO3S -> Aminoacetaldehyde + CO2 + H+ + Sulfite + Succinate in the cytosol. Taurine dioxygenase (EC 1.14.11.17), encoded by ABAYE2209.
Subsystem: Taurine and hypotaurine metabolism

- D glutamine -> D-Glutamate + Ammonium in the cytosol. GMNA, encoded by ABAYE2832 or ABAYE2188.
- D-Glutamate <-> L-Glutamate in the cytosol. Glutamate racemase (EC 5.1.1.3), encoded by ABAYE0082 or ABAYE3395.
Subsystem: D-Glutamine and D-glutamate metabolism

- L-Alanine <-> D-Alanine in the cytosol. Alanine racemase (EC 5.1.1.1), encoded by ABAYE1380 or ABAYE3773.
- 2 D-Alanine + ATP C10H12N5O13P3 -> ADP C10H12N5O10P2 + D-Alanyl-D-alanine + H+ + Phosphate in the cytosol. D-alanine-D-alanine ligase (reversible) (EC 6.3.2.4), encoded by ABAYE0150.
Subsystem: D-Alanine metabolism

- 7,8-Dihydrofolate + Nicotinamide adenine dinucleotide phosphate -> Folate + Nicotinamide adenine dinucleotide phosphate - reduced in the cytosol. Folate reductase (EC 1.5.1.3), encoded by ABAYE3315 or ABAYE3644.
Subsystem: Coenzymes and prosthetic groups

- ATP C10H12N5O13P3 + H2O -> ADP C10H12N5O10P2 + H+ + Phosphate in the cytosol. ATP maintenance requirement (EC 3.6.1.15, 3.6.1.3, 3.6.1.5), no gene assigned.
- 46 ATP C10H12N5O13P3 + 0.03 Cav c + 0.02 Lipids c + 0.005 Lps c + 0.027 Peptido + 0.04 Phospholipid c + 0.6 protein + 0.19 RNA c -> 46 ADP C10H12N5O10P2 + Biomass: total + 46 Phosphate in the cytosol. BIOMASS__3, no gene assigned.
Subsystem: Biomass and maintenance functions

- H+ [extracellular space] + Maltose C12H22O11 [extracellular space] -> H+ [cytosol] + Maltose C12H22O11 [cytosol]. Maltose transport in via proton symport, no gene assigned.
Subsystem: IMAL transport

- D-Fructose [extracellular space] + Phosphoenolpyruvate [cytosol] -> D-Fructose 1-phosphate [cytosol] + Pyruvate [cytosol]. D-fructose transport via PEP:Pyr PTS, no gene assigned.
Subsystem: FRU transport

- ATP C10H12N5O13P3 [cytosol] + D-Glucose [extracellular space] + H2O [cytosol] -> ADP C10H12N5O10P2 [cytosol] + D-Glucose [cytosol] + H+ [cytosol] + Phosphate [cytosol]. D-glucose transport via ABC system (EC 3.6.3.17), no gene assigned.
Subsystem: GLC transport

- D Gluconate C6H11O7 [extracellular space] + H+ [extracellular space] -> D Gluconate C6H11O7 [cytosol] + H+ [cytosol]. D gluconate transport via proton symport, no gene assigned.
Subsystem: GLUC transport

- ATP C10H12N5O13P3 [cytosol] + H2O [cytosol] + Maltose C12H22O11 [extracellular space] -> ADP C10H12N5O10P2 [cytosol] + H+ [cytosol] + Maltose C12H22O11 [cytosol] + Phosphate [cytosol]. Maltose transport via ABC system (EC 3.6.3.19), no gene assigned.
Subsystem: MLT transport

- D-Mannitol [extracellular space] + Phosphoenolpyruvate [cytosol] -> D-Mannitol 1-phosphate [cytosol] + Pyruvate [cytosol]. Mannitol transport via PEP:Pyr PTS, no gene assigned.
Subsystem: MNT transport

- N-Acetyl-D-glucosamine [extracellular space] + Phosphoenolpyruvate [cytosol] -> N-Acetyl-D-glucosamine 6-phosphate [cytosol] + Pyruvate [cytosol]. N-Acetyl-D-glucosamine transport via PEP:Pyr PTS, no gene assigned.
Subsystem: NAGA transport

- ATP C10H12N5O13P3 [cytosol] + H2O [cytosol] + Sucrose C12H22O11 [extracellular space] -> ADP C10H12N5O10P2 [cytosol] + H+ [cytosol] + Phosphate [cytosol] + Sucrose C12H22O11 [cytosol]. Sucrose transport in via ABC transport, no gene assigned.
Subsystem: SUC transport

- H+ [extracellular space] + Trehalose [extracellular space] -> H+ [cytosol] + Trehalose [cytosol]. Trehalose transport in via proton symporter, no gene assigned.
Subsystem: TRE transport

- D-Glycerate 2-phosphate [extracellular space] + H+ [extracellular space] -> D-Glycerate 2-phosphate [cytosol] + H+ [cytosol]. D Glycerate 2 phosphate transport inout via proton symport, no gene assigned.
Subsystem: 2PG transport

- 3-Phospho-D-glycerate [extracellular space] + H+ [extracellular space] -> 3-Phospho-D-glycerate [cytosol] + H+ [cytosol]. 3 Phospho D glycerate transport inout via proton symport, no gene assigned.
Subsystem: 3PG transport

- 2-Oxoglutarate [extracellular space] + H+ [extracellular space] -> 2-Oxoglutarate [cytosol] + H+ [cytosol]. 2 oxoglutarate reversible transport via symport, encoded by ABAYE0815.
Subsystem: AKG transport

- Citrate [extracellular space] + H+ [extracellular space] -> Citrate [cytosol] + H+ [cytosol]. Citrate reversible transport via symport, no gene assigned.
Subsystem: CIT transport

- Formate [extracellular space] -> Formate [cytosol]. Formate transport via diffusion, no gene assigned.
Subsystem: FORMATE transport

- H+ [extracellular space] + Isocitrate [extracellular space] -> H+ [cytosol] + Isocitrate [cytosol]. Isocitrate transport inout via proton symport, no gene assigned.
Subsystem: ICIT transport

- 2 H+ [extracellular space] + L-Malate [extracellular space] -> 2 H+ [cytosol] + L-Malate [cytosol]. Malate transport via proton symport (2 H), encoded by ABAYE1360 or ABAYE1202.
- L-Malate [cytosol] + Succinate [extracellular space] <-> L-Malate [extracellular space] + Succinate [cytosol]. SUCMALt, no gene assigned.
Subsystem: MAL transport

- H+ [extracellular space] + Succinate [extracellular space] -> H+ [cytosol] + Succinate [cytosol]. Succinate transport via proton symport, encoded by ABAYE2858.
- ATP C10H12N5O13P3 [cytosol] + H2O [cytosol] + Succinate [extracellular space] -> ADP C10H12N5O10P2 [cytosol] + H+ [cytosol] + Phosphate [cytosol] + Succinate [cytosol]. Succinate transport via ABC system, no gene assigned.
Subsystem: SUCC transport

- Glycolate C2H3O3 [extracellular space] -> Glycolate C2H3O3 [cytosol]. Glycolate transport via diffusion, no gene assigned.
Subsystem: GLYCOLATE transport

- Nitrate [extracellular space] -> Nitrate [cytosol]. Nitrate transport, extracellular, encoded by ABAYE1150 or ABAYE1725 or ABAYE1768 or ABAYE1785.
Subsystem: NO3 transport

- 3 Sodium [extracellular space] + Phosphate [extracellular space] -> 3 Sodium [cytosol] + Phosphate [cytosol]. Phosphate transport in/out via three Na+ symporter, encoded by ABAYE3171.
Subsystem: PI transport

- ATP C10H12N5O13P3 [cytosol] + H2O [cytosol] + Sulfate [extracellular space] -> ADP C10H12N5O10P2 [cytosol] + H+ [cytosol] + Phosphate [cytosol] + Sulfate [cytosol]. Sulfate transport via ABC system (EC 3.6.3.25), encoded by ABAYE0928 and ABAYE0926 and ABAYE0930 and ABAYE0927.
Subsystem: SLF transport

- L-Aspartate [extracellular space] + ATP C10H12N5O13P3 [cytosol] + H2O [cytosol] -> ADP C10H12N5O10P2 [cytosol] + L-Aspartate [cytosol] + H+ [cytosol] + Phosphate [cytosol]. L-aspartate transport via ABC system (EC 3.6.3.21), encoded by artP and ABAYE2160 and ABAYE2161 and ABAYE2159.
- L-Aspartate [extracellular space] + H+ [extracellular space] -> L-Aspartate [cytosol] + H+ [cytosol]. L aspartate reversible transport via proton symport, encoded by ABAYE3346.
Subsystem: ASP transport

- ATP C10H12N5O13P3 [cytosol] + L-Cysteine [extracellular space] + H2O [cytosol] -> ADP C10H12N5O10P2 [cytosol] + L-Cysteine [cytosol] + H+ [cytosol] + Phosphate [cytosol]. L-cysteine transport via ABC system (EC 3.6.3.21), no gene assigned.
- L-Cysteine [extracellular space] + H+ [extracellular space] -> L-Cysteine [cytosol] + H+ [cytosol]. L cysteine reversible transport via proton symport, no gene assigned.
Subsystem: CYS transport

- D-Alanine [extracellular space] + H+ [extracellular space] -> D-Alanine [cytosol] + H+ [cytosol]. D-alanine transport via proton symport, no gene assigned.
Subsystem: DALA transport

- D-Glutamate [extracellular space] + H+ [extracellular space] -> D-Glutamate [cytosol] + H+ [cytosol]. D glutamate transport in via proton symport, no gene assigned.
Subsystem: DGLU transport

- ATP C10H12N5O13P3 [cytosol] + H2O [cytosol] + L-Histidine [extracellular space] -> ADP C10H12N5O10P2 [cytosol] + H+ [cytosol] + L-Histidine [cytosol] + Phosphate [cytosol]. L-histidine transport via ABC system (EC 3.6.3.21), encoded by ABAYE1177 or ABAYE1180 or ABAYE1179 or ABAYE1178.
- H+ [extracellular space] + L-Histidine [extracellular space] -> H+ [cytosol] + L-Histidine [cytosol]. L histidine reversible transport via proton symport, no gene assigned.
Subsystem: HIS transport

- ATP C10H12N5O13P3 [cytosol] + H2O [cytosol] + L-Isoleucine [extracellular space] -> ADP C10H12N5O10P2 [cytosol] + H+ [cytosol] + L-Isoleucine [cytosol] + Phosphate [cytosol]. L-isoleucine transport via ABC system, no gene assigned.
- H+ [extracellular space] + L-Isoleucine [extracellular space] -> H+ [cytosol] + L-Isoleucine [cytosol]. L isoleucine reversible transport via proton symport, encoded by ABAYE1619.
Subsystem: ILE transport

- ATP C10H12N5O13P3 [cytosol] + H2O [cytosol] + L-Leucine [extracellular space] -> ADP C10H12N5O10P2 [cytosol] + H+ [cytosol] + L-Leucine [cytosol] + Phosphate [cytosol]. L-leucine transport via ABC system, no gene assigned.
- H+ [extracellular space] + L-Leucine [extracellular space] -> H+ [cytosol] + L-Leucine [cytosol]. L leucine reversible transport via proton symport, encoded by ABAYE1619.
Subsystem: LEU transport

- ATP C10H12N5O13P3 [cytosol] + H2O [cytosol] + L-Lysine [extracellular space] -> ADP C10H12N5O10P2 [cytosol] + H+ [cytosol] + L-Lysine [cytosol] + Phosphate [cytosol]. L-lysine transport via ABC system (EC 3.6.3.21), encoded by ABAYE2253.
- H+ [extracellular space] + L-Lysine [cytosol] <-> H+ [cytosol] + L-Lysine [extracellular space]. L lysine transport out via proton antiport reversible, encoded by ABAYE0237 or ABAYE2263 or ABAYE2673 or ABAYE1306.
Subsystem: LYS transport

- ATP C10H12N5O13P3 [cytosol] + H2O [cytosol] + L-Methionine [extracellular space] -> ADP C10H12N5O10P2 [cytosol] + H+ [cytosol] + L-Methionine [cytosol] + Phosphate [cytosol]. L-methionine transport via ABC system, encoded by (ABAYE1365 or ABAYE2168 or ABAYE2167 or ABAYE2638) and (ABAYE2170 or ABAYE1363).
- H+ [extracellular space] + L-Methionine [extracellular space] -> H+ [cytosol] + L-Methionine [cytosol]. L methionine reversible transport via proton symport, no gene assigned.
Subsystem: MET transport

- H+ [extracellular space] + L-Phenylalanine [extracellular space] -> H+ [cytosol] + L-Phenylalanine [cytosol]. L phenylalanine reversible transport via proton symport, encoded by ABAYE1600 and (ABAYE1031 or ABAYE0069 or ABAYE0720).
- L-Phenylalanine [extracellular space] -> L-Phenylalanine [cytosol]. L-phenylalanine transport via diffusion (extracellular to cytosol), no gene assigned.
Subsystem: PHE transport

- ATP C10H12N5O13P3 [cytosol] + H2O [cytosol] + L-Serine [extracellular space] -> ADP C10H12N5O10P2 [cytosol] + H+ [cytosol] + Phosphate [cytosol] + L-Serine [cytosol]. L-serine transport via ABC system, no gene assigned.
- H+ [extracellular space] + L-Serine [extracellular space] -> H+ [cytosol] + L-Serine [cytosol]. L serine reversible transport via proton symport, no gene assigned.
Subsystem: SER transport

- ATP C10H12N5O13P3 [cytosol] + H2O [cytosol] + L-Threonine [extracellular space] -> ADP C10H12N5O10P2 [cytosol] + H+ [cytosol] + Phosphate [cytosol] + L-Threonine [cytosol]. L-threonine transport via ABC system, no gene assigned.
- H+ [extracellular space] + L-Threonine [extracellular space] -> H+ [cytosol] + L-Threonine [cytosol]. L threonine reversible transport via proton symport, no gene assigned.
Subsystem: THR transport

- H+ [extracellular space] + L-Tryptophan [extracellular space] -> H+ [cytosol] + L-Tryptophan [cytosol]. L tryptophan reversible transport via proton symport, encoded by ABAYE1031 or ABAYE0069 or ABAYE0720.
Subsystem: TRP transport

- H+ [extracellular space] + L-Tyrosine [extracellular space] -> H+ [cytosol] + L-Tyrosine [cytosol]. L tyrosine reversible transport via proton symport, encoded by ABAYE1031 or ABAYE0069 or ABAYE0720.
- L-Tyrosine [extracellular space] -> L-Tyrosine [cytosol]. L-tyrosine transport, no gene assigned.
Subsystem: TYR transport

- ATP C10H12N5O13P3 [cytosol] + H2O [cytosol] + L-Valine [extracellular space] -> ADP C10H12N5O10P2 [cytosol] + H+ [cytosol] + Phosphate [cytosol] + L-Valine [cytosol]. L-valine transport via ABC system, no gene assigned.
- H+ [extracellular space] + L-Valine [extracellular space] -> H+ [cytosol] + L-Valine [cytosol]. L valine reversible transport via proton symport, encoded by ABAYE1619.
Subsystem: VAL transport

- H+ [extracellular space] + D-Serine [extracellular space] -> H+ [cytosol] + D-Serine [cytosol]. D-serine transport via proton symport, no gene assigned.
Subsystem: DSER transport

- ATP C10H12N5O13P3 [cytosol] + H2O [cytosol] + Ornithine [extracellular space] -> ADP C10H12N5O10P2 [cytosol] + H+ [cytosol] + Ornithine [cytosol] + Phosphate [cytosol]. Ornithine transport via ABC system (EC 3.6.3.21), encoded by ABAYE2253.
Subsystem: ORN transport

- ATP C10H12N5O13P3 [cytosol] + H2O [cytosol] + Putrescine [extracellular space] -> ADP C10H12N5O10P2 [cytosol] + H+ [cytosol] + Phosphate [cytosol] + Putrescine [cytosol]. Putrescine transport via ABC system (EC 3.6.3.31), no gene assigned.
Subsystem: PTRC transport

- ATP C10H12N5O13P3 [cytosol] + H2O [cytosol] + Spermidine [extracellular space] -> ADP C10H12N5O10P2 [cytosol] + H+ [cytosol] + Phosphate [cytosol] + Spermidine [cytosol]. Spermidine transport via ABC system (EC 3.6.3.31), no gene assigned.
Subsystem: SPRMD transport

- Urea CH4N2O [extracellular space] -> Urea CH4N2O [cytosol]. Urea transport via facilitate diffusion, no gene assigned.
Subsystem: UREA transport

- Choline C5H14NO [extracellular space] + H+ [extracellular space] -> Choline C5H14NO [cytosol] + H+ [cytosol]. Choline transport via proton symport, encoded by ABAYE2963 or (ABAYE2864 or ABAYE2865 or ABAYE0190).
Subsystem: CHOLINE transport

- Adenosine [extracellular space] + H+ [extracellular space] -> Adenosine [cytosol] + H+ [cytosol]. Adenosine transport in via proton symport, no gene assigned.
Subsystem: ADN transport

- Cytidine [extracellular space] + H+ [extracellular space] -> Cytidine [cytosol] + H+ [cytosol]. Cytidine transport in via proton symport, no gene assigned.
Subsystem: CYTD transport

- Deoxyadenosine [extracellular space] + H+ [extracellular space] -> Deoxyadenosine [cytosol] + H+ [cytosol]. Deoxyadenosine transport in via proton symport, no gene assigned.
Subsystem: DA transport

- Deoxycytidine [extracellular space] + H+ [extracellular space] -> Deoxycytidine [cytosol] + H+ [cytosol]. Deoxycytidine transport in via proton symport, no gene assigned.
Subsystem: DC transport

- Deoxyguanosine [extracellular space] + H+ [extracellular space] -> Deoxyguanosine [cytosol] + H+ [cytosol]. Deoxyguanosine transport in via proton symport, no gene assigned.
Subsystem: DG transport

- H+ [extracellular space] + Thymidine C10H14N2O5 [extracellular space] -> H+ [cytosol] + Thymidine C10H14N2O5 [cytosol]. Thymidine transport in via proton symport, no gene assigned.
Subsystem: DT transport

- Deoxyuridine [extracellular space] + H+ [extracellular space] -> Deoxyuridine [cytosol] + H+ [cytosol]. Deoxyuridine transport in via proton symport, no gene assigned.
Subsystem: DU transport

- Guanosine [extracellular space] + H+ [extracellular space] -> Guanosine [cytosol] + H+ [cytosol]. Guanosine transport in via proton symport, no gene assigned.
Subsystem: GSN transport

- H+ [extracellular space] + Uridine [extracellular space] -> H+ [cytosol] + Uridine [cytosol]. Uridine transport in via proton symport, no gene assigned.
Subsystem: URI transport

- Cytosine [extracellular space] + H+ [extracellular space] -> Cytosine [cytosol] + H+ [cytosol]. Cytosine transport in via proton symport, encoded by ABAYE2331 or ABAYE2145.
Subsystem: CT transport

- H+ [extracellular space] + Xanthine [extracellular space] -> H+ [cytosol] + Xanthine [cytosol]. Xanthine transport in via proton symport, encoded by ABAYE0645.
Subsystem: XAN transport

- H+ [extracellular space] + Uracil [extracellular space] -> H+ [cytosol] + Uracil [cytosol]. Uracil transport in via proton symport, encoded by ABAYE0027 or (ABAYE2331 or ABAYE2145).
Subsystem: URA transport

- ATP C10H12N5O13P3 [cytosol] + H2O [cytosol] + Taurine C2H7NO3S [extracellular space] -> ADP C10H12N5O10P2 [cytosol] + H+ [cytosol] + Phosphate [cytosol] + Taurine C2H7NO3S [cytosol]. Taurine transport via ABC system (EC 3.6.3.36), encoded by tauB or ABAYE2210 or ABAYE2212 or ((ABAYE3841 or ABAYE3840) and ABAYE3843 and ssuB).
Subsystem: TR transport

- Ethanolamine [extracellular space] + H+ [extracellular space] -> Ethanolamine [cytosol] + H+ [cytosol]. Ethanolamine transport inout via proton symport, no gene assigned.
Subsystem: ETHA transport

- ATP C10H12N5O13P3 [cytosol] + Glycine betaine [extracellular space] + H2O [cytosol] -> ADP C10H12N5O10P2 [cytosol] + Glycine betaine [cytosol] + H+ [cytosol] + Phosphate [cytosol]. Glycine betaine transport via ABC system, encoded by ABAYE3090.
Subsystem: BETAINE transport

- Benzoate [extracellular space] -> Benzoate [cytosol]. Benzoate transport (diffusion), no gene assigned.
Subsystem: BZ transport

- N-Carbamoyl-beta-alanine + L-Glutamate + H+ -> Gamma-Glutamyl-beta-cyanoalanine in the cytosol. GGGTPP1, encoded by ABAYE2905.
- 3-Aminopropiononitrile + L-Glutamate + H+ -> Gamma-Glutamyl-beta-aminopropiononitrile in the cytosol. GGGTPP2, encoded by ABAYE2905.
Subsystem: Cyanoamino acid metabolism

- H+ + Pyruvate + Thiamine diphosphate -> 2-(alpha-Hydroxyethyl)thiamine diphosphate + CO2 in the cytosol. Acetolactate synthase (step 1), no gene assigned.
Subsystem: Glycolysis/Gluconeogensis/Butanoate metabolism

- 3 Malonyl-[acyl-carrier protein] + 6 Nicotinamide adenine dinucleotide phosphate - reduced + Propanoyl-ACP -> 3 Acyl carrier protein + 3 CO2 + 6 Nicotinamide adenine dinucleotide phosphate + Nonanoyl-ACP in the cytosol. NONACP, encoded by ABAYE1514 or ABAYE1706 or ABAYE2246 or (ABAYE2992 and ABAYE3250 and ABAYE2951 and ABAYE2562 and ABAYE1586).
Subsystem: Fatty acid biosynthesis             (nonanoic acid; c9:0)

- Acetyl-ACP + 4 Malonyl-[acyl-carrier protein] + 8 Nicotinamide adenine dinucleotide phosphate - reduced -> 4 Acyl carrier protein + 4 CO2 + Decanoyl acyl carrier protein + 8 Nicotinamide adenine dinucleotide phosphate in the cytosol. DECACP, encoded by ABAYE1514 or ABAYE1706 or ABAYE2246 or (ABAYE2992 and ABAYE3250 and ABAYE2951 and ABAYE2562 and ABAYE1586).
Subsystem: Fatty acid biosynthesis             (decanoic acid; c10:0)

- 4 Malonyl-[acyl-carrier protein] + 8 Nicotinamide adenine dinucleotide phosphate - reduced + Propanoyl-ACP -> 4 Acyl carrier protein + 4 CO2 + 8 Nicotinamide adenine dinucleotide phosphate + Undecanoyl-ACP in the cytosol. UNDACP, encoded by ABAYE1514 or ABAYE1706 or ABAYE2246 or (ABAYE2992 and ABAYE3250 and ABAYE2951 and ABAYE2562 and ABAYE1586).
Subsystem: Fatty acid biosynthesis         (undecanoic acid; c11:0)

- Acetyl-ACP + 5 Malonyl-[acyl-carrier protein] + 10 Nicotinamide adenine dinucleotide phosphate - reduced -> 5 Acyl carrier protein + 5 CO2 + Dodecanoyl-ACP + 10 Nicotinamide adenine dinucleotide phosphate in the cytosol. DODECACP, encoded by ABAYE1514 or ABAYE1706 or ABAYE2246 or (ABAYE2992 and ABAYE3250 and ABAYE2951 and ABAYE2562 and ABAYE1586).
Subsystem: Fatty acid biosynthesis         (dodecanoic acid; c12:0)

- 5 Malonyl-[acyl-carrier protein] + 10 Nicotinamide adenine dinucleotide phosphate - reduced + Propanoyl-ACP -> 5 Acyl carrier protein + 5 CO2 + 10 Nicotinamide adenine dinucleotide phosphate + Tridecanoyl-ACP in the cytosol. TRIACP, encoded by ABAYE1514 or ABAYE1706 or ABAYE2246 or (ABAYE2992 and ABAYE3250 and ABAYE2951 and ABAYE2562 and ABAYE1586).
Subsystem: Fatty acid biosynthesis           (tridecanoic acid; c13:0)

- Acetyl-ACP + 6 Malonyl-[acyl-carrier protein] + 12 Nicotinamide adenine dinucleotide phosphate - reduced -> 6 Acyl carrier protein + 6 CO2 + 12 Nicotinamide adenine dinucleotide phosphate + Tetradecanoyl-ACP in the cytosol. TETACP, encoded by ABAYE1514 or ABAYE1706 or ABAYE2246 or (ABAYE2992 and ABAYE3250 and ABAYE2951 and ABAYE2562 and ABAYE1586).
Subsystem: Fatty acid biosynthesis       (tetradecanoic acid; c14:0)

- 6 Malonyl-[acyl-carrier protein] + 12 Nicotinamide adenine dinucleotide phosphate - reduced + Propanoyl-ACP -> 6 Acyl carrier protein + 6 CO2 + 12 Nicotinamide adenine dinucleotide phosphate + Pentadecanoyl-ACP in the cytosol. PENACP, encoded by ABAYE1514 or ABAYE1706 or ABAYE2246 or (ABAYE2992 and ABAYE3250 and ABAYE2951 and ABAYE2562 and ABAYE1586).
Subsystem: Fatty acid biosynthesis     (pentadecanoic acid; c15:0)

- 6 Malonyl-[acyl-carrier protein] + 11 Nicotinamide adenine dinucleotide phosphate - reduced + Propanoyl-ACP -> 6 Acyl carrier protein + 6 CO2 + 11 Nicotinamide adenine dinucleotide phosphate + Pentadecenoyl-ACP in the cytosol. PENEACP, encoded by ABAYE1514 or ABAYE1706 or ABAYE2246 or (ABAYE2992 and ABAYE3250 and ABAYE2951 and ABAYE2562 and ABAYE1586).
Subsystem: Fatty acid biosynthesis     (pentadecenoic acid; c15:1)

- Acetyl-ACP + 7 Malonyl-[acyl-carrier protein] + 14 Nicotinamide adenine dinucleotide phosphate - reduced -> 7 Acyl carrier protein + 7 CO2 + Hexanoyl acyl carrier protein + 14 Nicotinamide adenine dinucleotide phosphate in the cytosol. HEXACP, encoded by ABAYE1514 or ABAYE1706 or ABAYE2246 or (ABAYE2992 and ABAYE3250 and ABAYE2951 and ABAYE2562 and ABAYE1586).
Subsystem: Fatty acid biosynthesis      (hexadecanoic acid; c16:0)

- Acetyl-ACP + 7 Malonyl-[acyl-carrier protein] + 13 Nicotinamide adenine dinucleotide phosphate - reduced -> 7 Acyl carrier protein + 7 CO2 + Hexadecenoyl-ACP + 13 Nicotinamide adenine dinucleotide phosphate in the cytosol. HEXEACP, encoded by ABAYE1514 or ABAYE1706 or ABAYE2246 or (ABAYE2992 and ABAYE3250 and ABAYE2951 and ABAYE2562 and ABAYE1586).
Subsystem: Fatty acid biosynthesis      (hexadecenoic acid; c16:1)

- 7 Malonyl-[acyl-carrier protein] + 14 Nicotinamide adenine dinucleotide phosphate - reduced + Propanoyl-ACP -> 7 Acyl carrier protein + 7 CO2 + Heptadecanoyl-ACP + 14 Nicotinamide adenine dinucleotide phosphate in the cytosol. HEPACP, encoded by ABAYE1514 or ABAYE1706 or ABAYE2246 or (ABAYE2992 and ABAYE3250 and ABAYE2951 and ABAYE2562 and ABAYE1586).
Subsystem: Fatty acid biosynthesis     (heptadecanoic acid; c17:0)

- 7 Malonyl-[acyl-carrier protein] + 13 Nicotinamide adenine dinucleotide phosphate - reduced + Propanoyl-ACP -> 7 Acyl carrier protein + 7 CO2 + Heptadecenoyl-ACP + 13 Nicotinamide adenine dinucleotide phosphate in the cytosol. HEPEACP, encoded by ABAYE1514 or ABAYE1706 or ABAYE2246 or (ABAYE2992 and ABAYE3250 and ABAYE2951 and ABAYE2562 and ABAYE1586).
Subsystem: Fatty acid biosynthesis     (heptadecenoic acid; c17:1)

- Acetyl-ACP + 8 Malonyl-[acyl-carrier protein] + 16 Nicotinamide adenine dinucleotide phosphate - reduced -> 8 Acyl carrier protein + 8 CO2 + 16 Nicotinamide adenine dinucleotide phosphate + Octanoyl acyl carrier protein in the cytosol. OCTACP, encoded by ABAYE1514 or ABAYE1706 or ABAYE2246 or (ABAYE2992 and ABAYE3250 and ABAYE2951 and ABAYE2562 and ABAYE1586).
Subsystem: Fatty acid biosynthesis      (octadecanoic acid; c18:0)

- Acetyl-ACP + 8 Malonyl-[acyl-carrier protein] + 15 Nicotinamide adenine dinucleotide phosphate - reduced -> 8 Acyl carrier protein + 8 CO2 + 15 Nicotinamide adenine dinucleotide phosphate + Octadecenoyl-ACP in the cytosol. OCTEACP, encoded by ABAYE1514 or ABAYE1706 or ABAYE2246 or (ABAYE2992 and ABAYE3250 and ABAYE2951 and ABAYE2562 and ABAYE1586).
Subsystem: Fatty acid biosynthesis      (octadecenoic acid; c18:1)

- 8 Malonyl-[acyl-carrier protein] + 16 Nicotinamide adenine dinucleotide phosphate - reduced + Propanoyl-ACP -> 8 Acyl carrier protein + 8 CO2 + 16 Nicotinamide adenine dinucleotide phosphate + Nonadecanoyl-ACP in the cytosol. NONAACP, encoded by ABAYE1514 or ABAYE1706 or ABAYE2246 or (ABAYE2992 and ABAYE3250 and ABAYE2951 and ABAYE2562 and ABAYE1586).
Subsystem: Fatty acid biosynthesis     (nonadecanoic acid; c19:0)

- 8 Malonyl-[acyl-carrier protein] + 15 Nicotinamide adenine dinucleotide phosphate - reduced + Propanoyl-ACP -> 8 Acyl carrier protein + 8 CO2 + 15 Nicotinamide adenine dinucleotide phosphate + Nonadecenoyl-ACP in the cytosol. NONEACP, encoded by ABAYE1514 or ABAYE1706 or ABAYE2246 or (ABAYE2992 and ABAYE3250 and ABAYE2951 and ABAYE2562 and ABAYE1586).
Subsystem: Fatty acid biosynthesis     (nonadecenoic acid; c19:1)

- Acetyl-ACP + 9 Malonyl-[acyl-carrier protein] + 18 Nicotinamide adenine dinucleotide phosphate - reduced -> 9 Acyl carrier protein + 9 CO2 + Eicosanoyl-ACP + 18 Nicotinamide adenine dinucleotide phosphate in the cytosol. EICACP, encoded by ABAYE1514 or ABAYE1706 or ABAYE2246 or (ABAYE2992 and ABAYE3250 and ABAYE2951 and ABAYE2562 and ABAYE1586).
Subsystem: Fatty acid biosynthesis          (eicosanoic acid; c20:0)

- ATP C10H12N5O13P3 + 5 Coenzyme A + Decanoic acid + 4 Flavin adenine dinucleotide oxidized + 4 Nicotinamide adenine dinucleotide -> 5 Acetyl-CoA + AMP C10H12N5O7P + 4 Flavin adenine dinucleotide reduced + 4 Nicotinamide adenine dinucleotide - reduced + Diphosphate in the cytosol. DECACID, encoded by ABAYE3678 and ABAYE1145 and (ABAYE0436 or ABAYE1204) and (ABAYE1411 or ABAYE2460 or ABAYE3470) and (ABAYE0482 or ABAYE0915 or ABAYE2065 or ABAYE2290 or ABAYE2304 or ABAYE2311 or ABAYE2369 or ABAYE2370 or ABAYE2852 or ABAYE3186 or ABAYE3470 or ABAYE3763 or ABAYE3764) and ABAYE3097 and ABAYE3471.
Subsystem: Fatty acid metabolism           (decanoic acid; c10:0)

- ATP C10H12N5O13P3 + 6 Coenzyme A + Dodecanoic acid + 5 Flavin adenine dinucleotide oxidized + 5 Nicotinamide adenine dinucleotide -> 6 Acetyl-CoA + AMP C10H12N5O7P + 5 Flavin adenine dinucleotide reduced + 5 Nicotinamide adenine dinucleotide - reduced + Diphosphate in the cytosol. DODECACID, encoded by ABAYE3678 and ABAYE1145 and (ABAYE0436 or ABAYE1204) and (ABAYE1411 or ABAYE2460 or ABAYE3470) and (ABAYE0482 or ABAYE0915 or ABAYE2065 or ABAYE2290 or ABAYE2304 or ABAYE2311 or ABAYE2369 or ABAYE2370 or ABAYE2852 or ABAYE3186 or ABAYE3470 or ABAYE3763 or ABAYE3764) and ABAYE3097 and ABAYE3471.
Subsystem: Fatty acid metabolism           (dodecanoic acid; c12:0)

- ATP C10H12N5O13P3 + 7 Coenzyme A + 6 Flavin adenine dinucleotide oxidized + 6 Nicotinamide adenine dinucleotide + Tetradecanoic acid -> 7 Acetyl-CoA + AMP C10H12N5O7P + 6 Flavin adenine dinucleotide reduced + 6 Nicotinamide adenine dinucleotide - reduced + Diphosphate in the cytosol. TETDECACID, encoded by ABAYE3678 and ABAYE1145 and (ABAYE0436 or ABAYE1204) and (ABAYE1411 or ABAYE2460 or ABAYE3470) and (ABAYE0482 or ABAYE0915 or ABAYE2065 or ABAYE2290 or ABAYE2304 or ABAYE2311 or ABAYE2369 or ABAYE2370 or ABAYE2852 or ABAYE3186 or ABAYE3470 or ABAYE3763 or ABAYE3764) and ABAYE3097 and ABAYE3471.
Subsystem: Fatty acid metabolism        (tetradecanoic acid; c14:0)

- ATP C10H12N5O13P3 + 7 Coenzyme A + 6 Flavin adenine dinucleotide oxidized + 6 Nicotinamide adenine dinucleotide + Pentadecanoic acid -> 6 Acetyl-CoA + AMP C10H12N5O7P + 6 Flavin adenine dinucleotide reduced + 6 Nicotinamide adenine dinucleotide - reduced + Propanoyl-CoA + Diphosphate in the cytosol. PENDECACID, encoded by ABAYE3678 and ABAYE1145 and (ABAYE0436 or ABAYE1204) and (ABAYE1411 or ABAYE2460 or ABAYE3470) and (ABAYE0482 or ABAYE0915 or ABAYE2065 or ABAYE2290 or ABAYE2304 or ABAYE2311 or ABAYE2369 or ABAYE2370 or ABAYE2852 or ABAYE3186 or ABAYE3470 or ABAYE3763 or ABAYE3764) and ABAYE3097 and ABAYE3471.
Subsystem: Fatty acid metabolism      (pentadecanoic acid; c15:0)

- ATP C10H12N5O13P3 + 8 Coenzyme A + 7 Flavin adenine dinucleotide oxidized + Hexadecanoic acid + 7 Nicotinamide adenine dinucleotide -> 8 Acetyl-CoA + AMP C10H12N5O7P + 7 Flavin adenine dinucleotide reduced + 7 Nicotinamide adenine dinucleotide - reduced + Diphosphate in the cytosol. HEXDECACID, encoded by ABAYE3678 and ABAYE1145 and (ABAYE0436 or ABAYE1204) and (ABAYE1411 or ABAYE2460 or ABAYE3470) and (ABAYE0482 or ABAYE0915 or ABAYE2065 or ABAYE2290 or ABAYE2304 or ABAYE2311 or ABAYE2369 or ABAYE2370 or ABAYE2852 or ABAYE3186 or ABAYE3470 or ABAYE3763 or ABAYE3764) and ABAYE3097 and ABAYE3471.
Subsystem: Fatty acid metabolism       (hexadecanoic acid; c16:0)

- ATP C10H12N5O13P3 + 8 Coenzyme A + 7 Flavin adenine dinucleotide oxidized + Hexadecenoic acid + 7 Nicotinamide adenine dinucleotide -> 8 Acetyl-CoA + AMP C10H12N5O7P + 7 Flavin adenine dinucleotide reduced + 7 Nicotinamide adenine dinucleotide - reduced + Diphosphate in the cytosol. HEXEDECACID, encoded by ABAYE3678 and ABAYE1145 and (ABAYE0436 or ABAYE1204) and (ABAYE1411 or ABAYE2460 or ABAYE3470) and (ABAYE0482 or ABAYE0915 or ABAYE2065 or ABAYE2290 or ABAYE2304 or ABAYE2311 or ABAYE2369 or ABAYE2370 or ABAYE2852 or ABAYE3186 or ABAYE3470 or ABAYE3763 or ABAYE3764) and ABAYE3097 and ABAYE3471.
Subsystem: Fatty acid metabolism       (hexadecenoic acid; c16:1)

- ATP C10H12N5O13P3 + 8 Coenzyme A + 7 Flavin adenine dinucleotide oxidized + Heptadecanoic acid + 7 Nicotinamide adenine dinucleotide -> 7 Acetyl-CoA + AMP C10H12N5O7P + 7 Flavin adenine dinucleotide reduced + 7 Nicotinamide adenine dinucleotide - reduced + Propanoyl-CoA + Diphosphate in the cytosol. HEPDECACID, encoded by ABAYE3678 and ABAYE1145 and (ABAYE0436 or ABAYE1204) and (ABAYE1411 or ABAYE2460 or ABAYE3470) and (ABAYE0482 or ABAYE0915 or ABAYE2065 or ABAYE2290 or ABAYE2304 or ABAYE2311 or ABAYE2369 or ABAYE2370 or ABAYE2852 or ABAYE3186 or ABAYE3470 or ABAYE3763 or ABAYE3764) and ABAYE3097 and ABAYE3471.
Subsystem: Fatty acid metabolism       (heptadecanoic acid; c17:0)

- ATP C10H12N5O13P3 + 8 Coenzyme A + 7 Flavin adenine dinucleotide oxidized + Heptadecenoic acid + 7 Nicotinamide adenine dinucleotide -> 7 Acetyl-CoA + AMP C10H12N5O7P + 7 Flavin adenine dinucleotide reduced + 7 Nicotinamide adenine dinucleotide - reduced + Propanoyl-CoA + Diphosphate in the cytosol. HEPEDECACID, encoded by ABAYE3678 and ABAYE1145 and (ABAYE0436 or ABAYE1204) and (ABAYE1411 or ABAYE2460 or ABAYE3470) and (ABAYE0482 or ABAYE0915 or ABAYE2065 or ABAYE2290 or ABAYE2304 or ABAYE2311 or ABAYE2369 or ABAYE2370 or ABAYE2852 or ABAYE3186 or ABAYE3470 or ABAYE3763 or ABAYE3764) and ABAYE3097 and ABAYE3471.
Subsystem: Fatty acid metabolism       (heptadecenoic acid; c17:1)

- ATP C10H12N5O13P3 + 9 Coenzyme A + 8 Flavin adenine dinucleotide oxidized + 8 Nicotinamide adenine dinucleotide + Octadecanoic acid -> 9 Acetyl-CoA + AMP C10H12N5O7P + 8 Flavin adenine dinucleotide reduced + 8 Nicotinamide adenine dinucleotide - reduced + Diphosphate in the cytosol. OCTDECACID, encoded by ABAYE3678 and ABAYE1145 and (ABAYE0436 or ABAYE1204) and (ABAYE1411 or ABAYE2460 or ABAYE3470) and (ABAYE0482 or ABAYE0915 or ABAYE2065 or ABAYE2290 or ABAYE2304 or ABAYE2311 or ABAYE2369 or ABAYE2370 or ABAYE2852 or ABAYE3186 or ABAYE3470 or ABAYE3763 or ABAYE3764) and ABAYE3097 and ABAYE3471.
Subsystem: Fatty acid metabolism        (octadecanoic acid; c18:0)

- ATP C10H12N5O13P3 + 9 Coenzyme A + 8 Flavin adenine dinucleotide oxidized + 8 Nicotinamide adenine dinucleotide + Octadecenoic acid -> 9 Acetyl-CoA + AMP C10H12N5O7P + 8 Flavin adenine dinucleotide reduced + 8 Nicotinamide adenine dinucleotide - reduced + Diphosphate in the cytosol. OCTEDECACID, encoded by ABAYE3678 and ABAYE1145 and (ABAYE0436 or ABAYE1204) and (ABAYE1411 or ABAYE2460 or ABAYE3470) and (ABAYE0482 or ABAYE0915 or ABAYE2065 or ABAYE2290 or ABAYE2304 or ABAYE2311 or ABAYE2369 or ABAYE2370 or ABAYE2852 or ABAYE3186 or ABAYE3470 or ABAYE3763 or ABAYE3764) and ABAYE3097 and ABAYE3471.
Subsystem: Fatty acid metabolism        (octadecenoic acid; c18:1)

- Ammonium [extracellular space] <-> Ammonium [cytosol]. Ammonia reversible transport, encoded by ABAYE0735 or ABAYE3548.
- H2O [extracellular space] <-> H2O [cytosol]. H2O transport via diffusion, no gene assigned.
Subsystem: Transport, Extracellular